Fatty acid metabolism - Polistes canadensis
KEGG pathway pcf01212
Organism: Polistes canadensis (Eukaryotes > Animals > Insects > Hymenoptera)
The steps and any description are KEGG's general ones. This genome's genes are matched to them by orthology.
Class: Pathway map

## Fatty acid biosynthesis, elongation (module M00083, complete in this genome)
1) Acetyl-[acyl-carrier protein] + Malonyl-[acyl-carrier protein] => Acetoacetyl-[acp]. Acetyl-[acyl-carrier protein] + Malonyl-[acyl-carrier protein] <=> Acetoacetyl-[acp] + CO2 + Acyl-carrier protein (R04355, EC 2.3.1.179, 2.3.1.85). Catalysed by fatty acid synthase, animal type: FASN1 (106785473); 3-oxoacyl-[acyl-carrier-protein] synthase II: 106792864, 106793129.
2) Acetoacetyl-[acp] => (3R)-3-Hydroxybutanoyl-[acyl-carrier protein]. (3R)-3-Hydroxybutanoyl-[acyl-carrier protein] + NADP+ <=> Acetoacetyl-[acp] + NADPH + H+ (R04533, EC 2.3.1.85). Catalysed by fatty acid synthase, animal type: FASN1.
3) (3R)-3-Hydroxybutanoyl-[acyl-carrier protein] => But-2-enoyl-[acyl-carrier protein]. (3R)-3-Hydroxybutanoyl-[acyl-carrier protein] <=> But-2-enoyl-[acyl-carrier protein] + H2O (R04428, EC 2.3.1.85). Catalysed by fatty acid synthase, animal type: FASN1.
4) But-2-enoyl-[acyl-carrier protein] => Butyryl-[acp]. Butyryl-[acp] + NADP+ <=> But-2-enoyl-[acyl-carrier protein] + NADPH + H+ (R04430, EC 2.3.1.85, 1.3.1.-). Catalysed by fatty acid synthase, animal type: FASN1; mitochondrial enoyl-[acyl-carrier protein] reductase / trans-2-enoyl-CoA reductase: 106785618.
5) Butyryl-[acp] + Malonyl-[acyl-carrier protein] => 3-Oxohexanoyl-[acp]. Butyryl-[acp] + Malonyl-[acyl-carrier protein] <=> 3-Oxohexanoyl-[acp] + CO2 + Acyl-carrier protein (R04952, EC 2.3.1.179, 2.3.1.85). Catalysed by fatty acid synthase, animal type: FASN1; 3-oxoacyl-[acyl-carrier-protein] synthase II: 106792864, 106793129.
6) 3-Oxohexanoyl-[acp] => (3R)-3-Hydroxyhexanoyl-[acyl-carrier protein]. (3R)-3-Hydroxyhexanoyl-[acyl-carrier protein] + NADP+ <=> 3-Oxohexanoyl-[acp] + NADPH + H+ (R04953, EC 2.3.1.85). Catalysed by fatty acid synthase, animal type: FASN1.
7) (3R)-3-Hydroxyhexanoyl-[acyl-carrier protein] => trans-Hex-2-enoyl-[acp]. (3R)-3-Hydroxyhexanoyl-[acyl-carrier protein] <=> trans-Hex-2-enoyl-[acp] + H2O (R04954, EC 2.3.1.85). Catalysed by fatty acid synthase, animal type: FASN1.
8) trans-Hex-2-enoyl-[acp] => Hexanoyl-[acp]. Hexanoyl-[acp] + NADP+ <=> trans-Hex-2-enoyl-[acp] + NADPH + H+ (R04956, EC 2.3.1.85, 1.3.1.-). Catalysed by fatty acid synthase, animal type: FASN1; mitochondrial enoyl-[acyl-carrier protein] reductase / trans-2-enoyl-CoA reductase: 106785618.
9) Hexanoyl-[acp] + Malonyl-[acyl-carrier protein] => 3-Oxooctanoyl-[acp]. Hexanoyl-[acp] + Malonyl-[acyl-carrier protein] <=> 3-Oxooctanoyl-[acp] + CO2 + Acyl-carrier protein (R04957, EC 2.3.1.179, 2.3.1.85). Catalysed by fatty acid synthase, animal type: FASN1; 3-oxoacyl-[acyl-carrier-protein] synthase II: 106792864, 106793129.
10) 3-Oxooctanoyl-[acp] => (3R)-3-Hydroxyoctanoyl-[acyl-carrier protein]. (3R)-3-Hydroxyoctanoyl-[acyl-carrier protein] + NADP+ <=> 3-Oxooctanoyl-[acp] + NADPH + H+ (R04536, EC 2.3.1.85). Catalysed by fatty acid synthase, animal type: FASN1.
11) (3R)-3-Hydroxyoctanoyl-[acyl-carrier protein] => trans-Oct-2-enoyl-[acp]. (3R)-3-Hydroxyoctanoyl-[acyl-carrier protein] <=> trans-Oct-2-enoyl-[acp] + H2O (R04537, EC 2.3.1.85). Catalysed by fatty acid synthase, animal type: FASN1.
12) trans-Oct-2-enoyl-[acp] => Octanoyl-[acp]. Octanoyl-[acp] + NADP+ <=> trans-Oct-2-enoyl-[acp] + NADPH + H+ (R04959, EC 2.3.1.85, 1.3.1.-). Catalysed by fatty acid synthase, animal type: FASN1; mitochondrial enoyl-[acyl-carrier protein] reductase / trans-2-enoyl-CoA reductase: 106785618.
13) Octanoyl-[acp] + Malonyl-[acyl-carrier protein] => 3-Oxodecanoyl-[acp]. Octanoyl-[acp] + Malonyl-[acyl-carrier protein] <=> 3-Oxodecanoyl-[acp] + CO2 + Acyl-carrier protein (R04960, EC 2.3.1.179, 2.3.1.85). Catalysed by fatty acid synthase, animal type: FASN1; 3-oxoacyl-[acyl-carrier-protein] synthase II: 106792864, 106793129.
14) 3-Oxodecanoyl-[acp] => (3R)-3-Hydroxydecanoyl-[acyl-carrier protein]. (3R)-3-Hydroxydecanoyl-[acyl-carrier protein] + NADP+ <=> 3-Oxodecanoyl-[acp] + NADPH (R04534, EC 2.3.1.85). Catalysed by fatty acid synthase, animal type: FASN1.
15) (3R)-3-Hydroxydecanoyl-[acyl-carrier protein] => trans-Dec-2-enoyl-[acp]. (3R)-3-Hydroxydecanoyl-[acyl-carrier protein] <=> trans-Dec-2-enoyl-[acp] + H2O (R04535, EC 2.3.1.85). Catalysed by fatty acid synthase, animal type: FASN1.
16) trans-Dec-2-enoyl-[acp] => Decanoyl-[acp]. Decanoyl-[acp] + NADP+ <=> trans-Dec-2-enoyl-[acp] + NADPH + H+ (R04962, EC 2.3.1.85, 1.3.1.-). Catalysed by fatty acid synthase, animal type: FASN1; mitochondrial enoyl-[acyl-carrier protein] reductase / trans-2-enoyl-CoA reductase: 106785618.
17) Decanoyl-[acp] + Malonyl-[acyl-carrier protein] => 3-Oxododecanoyl-[acp]. Decanoyl-[acp] + Malonyl-[acyl-carrier protein] <=> 3-Oxododecanoyl-[acp] + CO2 + Acyl-carrier protein (R04963, EC 2.3.1.179, 2.3.1.85). Catalysed by fatty acid synthase, animal type: FASN1; 3-oxoacyl-[acyl-carrier-protein] synthase II: 106792864, 106793129.
18) 3-Oxododecanoyl-[acp] => (3R)-3-Hydroxydodecanoyl-[acyl-carrier protein]. (3R)-3-Hydroxydodecanoyl-[acyl-carrier protein] + NADP+ <=> 3-Oxododecanoyl-[acp] + NADPH + H+ (R04964, EC 2.3.1.85). Catalysed by fatty acid synthase, animal type: FASN1.
19) (3R)-3-Hydroxydodecanoyl-[acyl-carrier protein] => trans-Dodec-2-enoyl-[acp]. (3R)-3-Hydroxydodecanoyl-[acyl-carrier protein] <=> trans-Dodec-2-enoyl-[acp] + H2O (R04965, EC 2.3.1.85). Catalysed by fatty acid synthase, animal type: FASN1.
20) trans-Dodec-2-enoyl-[acp] => Dodecanoyl-[acyl-carrier protein]. Dodecanoyl-[acyl-carrier protein] + NADP+ <=> trans-Dodec-2-enoyl-[acp] + NADPH + H+ (R04725, EC 2.3.1.85, 1.3.1.-). Catalysed by fatty acid synthase, animal type: FASN1; mitochondrial enoyl-[acyl-carrier protein] reductase / trans-2-enoyl-CoA reductase: 106785618.
21) Dodecanoyl-[acyl-carrier protein] + Malonyl-[acyl-carrier protein] => 3-Oxotetradecanoyl-[acp]. Dodecanoyl-[acyl-carrier protein] + Malonyl-[acyl-carrier protein] <=> 3-Oxotetradecanoyl-[acp] + CO2 + Acyl-carrier protein (R04726, EC 2.3.1.179, 2.3.1.85). Catalysed by fatty acid synthase, animal type: FASN1; 3-oxoacyl-[acyl-carrier-protein] synthase II: 106792864, 106793129.
22) 3-Oxotetradecanoyl-[acp] => (3R)-3-Hydroxytetradecanoyl-[acyl-carrier protein]. (3R)-3-Hydroxytetradecanoyl-[acyl-carrier protein] + NADP+ <=> 3-Oxotetradecanoyl-[acp] + NADPH + H+ (R04566, EC 2.3.1.85). Catalysed by fatty acid synthase, animal type: FASN1.
23) (3R)-3-Hydroxytetradecanoyl-[acyl-carrier protein] => trans-Tetradec-2-enoyl-[acp]. (3R)-3-Hydroxytetradecanoyl-[acyl-carrier protein] <=> trans-Tetradec-2-enoyl-[acp] + H2O (R04568, EC 2.3.1.85). Catalysed by fatty acid synthase, animal type: FASN1.
24) trans-Tetradec-2-enoyl-[acp] => Tetradecanoyl-[acp]. Tetradecanoyl-[acp] + NADP+ <=> trans-Tetradec-2-enoyl-[acp] + NADPH + H+ (R04967, EC 2.3.1.85, 1.3.1.-). Catalysed by fatty acid synthase, animal type: FASN1; mitochondrial enoyl-[acyl-carrier protein] reductase / trans-2-enoyl-CoA reductase: 106785618.
25) Tetradecanoyl-[acp] + Malonyl-[acyl-carrier protein] => 3-Oxohexadecanoyl-[acp]. Tetradecanoyl-[acp] + Malonyl-[acyl-carrier protein] <=> 3-Oxohexadecanoyl-[acp] + CO2 + Acyl-carrier protein (R04968, EC 2.3.1.179, 2.3.1.85). Catalysed by fatty acid synthase, animal type: FASN1; 3-oxoacyl-[acyl-carrier-protein] synthase II: 106792864, 106793129.
26) 3-Oxohexadecanoyl-[acp] => (3R)-3-Hydroxypalmitoyl-[acyl-carrier protein]. (3R)-3-Hydroxypalmitoyl-[acyl-carrier protein] + NADP+ <=> 3-Oxohexadecanoyl-[acp] + NADPH + H+ (R04543, EC 2.3.1.85). Catalysed by fatty acid synthase, animal type: FASN1.
27) (3R)-3-Hydroxypalmitoyl-[acyl-carrier protein] => trans-Hexadec-2-enoyl-[acp]. (3R)-3-Hydroxypalmitoyl-[acyl-carrier protein] <=> trans-Hexadec-2-enoyl-[acp] + H2O (R04544, EC 2.3.1.85). Catalysed by fatty acid synthase, animal type: FASN1.
28) trans-Hexadec-2-enoyl-[acp] => Hexadecanoyl-[acp]. Hexadecanoyl-[acp] + NADP+ <=> trans-Hexadec-2-enoyl-[acp] + NADPH + H+ (R04970, EC 2.3.1.85, 1.3.1.-). Catalysed by fatty acid synthase, animal type: FASN1; mitochondrial enoyl-[acyl-carrier protein] reductase / trans-2-enoyl-CoA reductase: 106785618.

## beta-Oxidation (module M00087, complete in this genome)
1) Palmitoyl-CoA => trans-Hexadec-2-enoyl-CoA. Palmitoyl-CoA + FAD <=> trans-Hexadec-2-enoyl-CoA + FADH2 (R01279, EC 1.3.3.6, 1.3.8.7, 1.3.8.9). Catalysed by acyl-CoA oxidase: 106784906, ACOX1 (106792167); acyl-CoA dehydrogenase: Mcad (106790593); very long chain acyl-CoA dehydrogenase: Acadvl (106788263).
2) trans-Hexadec-2-enoyl-CoA <=> (S)-3-Hydroxyhexadecanoyl-CoA. (S)-3-Hydroxyhexadecanoyl-CoA <=> trans-Hexadec-2-enoyl-CoA + H2O (R04738, EC 4.2.1.17). Catalysed by enoyl-CoA hydratase: Echs1 (106793617); enoyl-CoA hydratase / long-chain 3-hydroxyacyl-CoA dehydrogenase: Mtpalpha (106784609).
3) (S)-3-Hydroxyhexadecanoyl-CoA <=> 3-Oxopalmitoyl-CoA. (S)-3-Hydroxyhexadecanoyl-CoA + NAD+ <=> 3-Oxopalmitoyl-CoA + NADH + H+ (R04737, EC 1.1.1.211). Catalysed by enoyl-CoA hydratase / long-chain 3-hydroxyacyl-CoA dehydrogenase: Mtpalpha.
4) 3-Oxopalmitoyl-CoA <=> Tetradecanoyl-CoA + Acetyl-CoA. Tetradecanoyl-CoA + Acetyl-CoA <=> CoA + 3-Oxopalmitoyl-CoA (R03991, EC 2.3.1.16). Catalysed by acetyl-CoA acyltransferase 2: yip2 (106790332); acetyl-CoA acyltransferase: Mtpbeta (106791916).
5) Tetradecanoyl-CoA => trans-Tetradec-2-enoyl-CoA. Tetradecanoyl-CoA + FAD <=> trans-Tetradec-2-enoyl-CoA + FADH2 (R03990, EC 1.3.3.6, 1.3.8.7, 1.3.8.9). Catalysed by acyl-CoA oxidase: 106784906, ACOX1; acyl-CoA dehydrogenase: Mcad; very long chain acyl-CoA dehydrogenase: Acadvl.
6) trans-Tetradec-2-enoyl-CoA <=> (S)-3-Hydroxytetradecanoyl-CoA. (S)-3-Hydroxytetradecanoyl-CoA <=> trans-Tetradec-2-enoyl-CoA + H2O (R04740, EC 4.2.1.17). Catalysed by enoyl-CoA hydratase: Echs1; enoyl-CoA hydratase / long-chain 3-hydroxyacyl-CoA dehydrogenase: Mtpalpha.
7) (S)-3-Hydroxytetradecanoyl-CoA <=> 3-Oxotetradecanoyl-CoA. (S)-3-Hydroxytetradecanoyl-CoA + NAD+ <=> 3-Oxotetradecanoyl-CoA + NADH (R04739, EC 1.1.1.211). Catalysed by enoyl-CoA hydratase / long-chain 3-hydroxyacyl-CoA dehydrogenase: Mtpalpha.
8) 3-Oxotetradecanoyl-CoA <=> Lauroyl-CoA + Acetyl-CoA. Lauroyl-CoA + Acetyl-CoA <=> CoA + 3-Oxotetradecanoyl-CoA (R03858, EC 2.3.1.16). Catalysed by acetyl-CoA acyltransferase 2: yip2; acetyl-CoA acyltransferase: Mtpbeta.
9) Lauroyl-CoA => 2-trans-Dodecenoyl-CoA. Lauroyl-CoA + FAD <=> 2-trans-Dodecenoyl-CoA + FADH2 (R03857, EC 1.3.3.6, 1.3.8.7). Catalysed by acyl-CoA oxidase: 106784906, ACOX1; acyl-CoA dehydrogenase: Mcad.
10) 2-trans-Dodecenoyl-CoA <=> (S)-3-Hydroxydodecanoyl-CoA. (S)-3-Hydroxydodecanoyl-CoA <=> 2-trans-Dodecenoyl-CoA + H2O (R04170, EC 4.2.1.17). Catalysed by enoyl-CoA hydratase: Echs1; enoyl-CoA hydratase / long-chain 3-hydroxyacyl-CoA dehydrogenase: Mtpalpha.
11) (S)-3-Hydroxydodecanoyl-CoA <=> 3-Oxododecanoyl-CoA. (S)-3-Hydroxydodecanoyl-CoA + NAD+ <=> 3-Oxododecanoyl-CoA + NADH + H+ (R04741, EC 1.1.1.211). Catalysed by enoyl-CoA hydratase / long-chain 3-hydroxyacyl-CoA dehydrogenase: Mtpalpha.
12) 3-Oxododecanoyl-CoA <=> Decanoyl-CoA + Acetyl-CoA. Decanoyl-CoA + Acetyl-CoA <=> CoA + 3-Oxododecanoyl-CoA (R04742, EC 2.3.1.16). Catalysed by acetyl-CoA acyltransferase 2: yip2; acetyl-CoA acyltransferase: Mtpbeta.
13) Decanoyl-CoA => trans-Dec-2-enoyl-CoA. Decanoyl-CoA + FAD <=> trans-Dec-2-enoyl-CoA + FADH2 (R04754, EC 1.3.3.6, 1.3.8.7). Catalysed by acyl-CoA oxidase: 106784906, ACOX1; acyl-CoA dehydrogenase: Mcad.
14) trans-Dec-2-enoyl-CoA <=> (S)-Hydroxydecanoyl-CoA. (S)-Hydroxydecanoyl-CoA <=> trans-Dec-2-enoyl-CoA + H2O (R04744, EC 4.2.1.17). Catalysed by enoyl-CoA hydratase: Echs1; enoyl-CoA hydratase / long-chain 3-hydroxyacyl-CoA dehydrogenase: Mtpalpha.
15) (S)-Hydroxydecanoyl-CoA <=> 3-Oxodecanoyl-CoA. (S)-Hydroxydecanoyl-CoA + NAD+ <=> 3-Oxodecanoyl-CoA + NADH + H+ (R04743, EC 1.1.1.211). Catalysed by enoyl-CoA hydratase / long-chain 3-hydroxyacyl-CoA dehydrogenase: Mtpalpha.
16) 3-Oxodecanoyl-CoA <=> Octanoyl-CoA + Acetyl-CoA. Octanoyl-CoA + Acetyl-CoA <=> CoA + 3-Oxodecanoyl-CoA (R03778, EC 2.3.1.16). Catalysed by acetyl-CoA acyltransferase 2: yip2; acetyl-CoA acyltransferase: Mtpbeta.
17) Octanoyl-CoA => trans-Oct-2-enoyl-CoA. Octanoyl-CoA + FAD <=> trans-Oct-2-enoyl-CoA + FADH2 (R03777, EC 1.3.3.6, 1.3.8.7). Catalysed by acyl-CoA oxidase: 106784906, ACOX1; acyl-CoA dehydrogenase: Mcad.
18) trans-Oct-2-enoyl-CoA <=> (S)-3-Hydroxyoctanoyl-CoA. (S)-3-Hydroxyoctanoyl-CoA <=> trans-Oct-2-enoyl-CoA + H2O (R04746, EC 4.2.1.17). Catalysed by enoyl-CoA hydratase: Echs1; enoyl-CoA hydratase / long-chain 3-hydroxyacyl-CoA dehydrogenase: Mtpalpha.
19) (S)-3-Hydroxyoctanoyl-CoA <=> 3-Oxooctanoyl-CoA. (S)-3-Hydroxyoctanoyl-CoA + NAD+ <=> 3-Oxooctanoyl-CoA + NADH + H+ (R04745, EC 1.1.1.211). Catalysed by enoyl-CoA hydratase / long-chain 3-hydroxyacyl-CoA dehydrogenase: Mtpalpha.
20) 3-Oxooctanoyl-CoA <=> Hexanoyl-CoA + Acetyl-CoA. Hexanoyl-CoA + Acetyl-CoA <=> CoA + 3-Oxooctanoyl-CoA (R04747, EC 2.3.1.16). Catalysed by acetyl-CoA acyltransferase 2: yip2; acetyl-CoA acyltransferase: Mtpbeta.
21) Hexanoyl-CoA => trans-Hex-2-enoyl-CoA. Hexanoyl-CoA + FAD <=> trans-Hex-2-enoyl-CoA + FADH2 (R04751, EC 1.3.3.6, 1.3.8.1, 1.3.8.5, 1.3.8.7). Catalysed by acyl-CoA oxidase: 106784906, ACOX1; butyryl-CoA dehydrogenase: Arc42 (106793225); acyl-CoA dehydrogenase: Mcad; short-chain 2-methylacyl-CoA dehydrogenase: 106790286.
22) trans-Hex-2-enoyl-CoA <=> (S)-Hydroxyhexanoyl-CoA. (S)-Hydroxyhexanoyl-CoA <=> trans-Hex-2-enoyl-CoA + H2O (R04749, EC 4.2.1.17). Catalysed by enoyl-CoA hydratase: Echs1; enoyl-CoA hydratase / long-chain 3-hydroxyacyl-CoA dehydrogenase: Mtpalpha.
23) (S)-Hydroxyhexanoyl-CoA <=> 3-Oxohexanoyl-CoA. (S)-Hydroxyhexanoyl-CoA + NAD+ <=> 3-Oxohexanoyl-CoA + NADH + H+ (R04748, EC 1.1.1.211). Catalysed by enoyl-CoA hydratase / long-chain 3-hydroxyacyl-CoA dehydrogenase: Mtpalpha.
24) 3-Oxohexanoyl-CoA <=> Butanoyl-CoA + Acetyl-CoA. Acetyl-CoA + Butanoyl-CoA <=> CoA + 3-Oxohexanoyl-CoA (R01177, EC 2.3.1.16, 2.3.1.9). Catalysed by acetyl-CoA C-acetyltransferase: Acat2 (106787107), Acat1 (106791775); acetyl-CoA acyltransferase 2: yip2; acetyl-CoA acyltransferase: Mtpbeta.
25) Butanoyl-CoA <=> Crotonoyl-CoA. Butanoyl-CoA + FAD <=> FADH2 + Crotonoyl-CoA (R01175, EC 1.3.3.6, 1.3.8.1, 1.3.8.7). Catalysed by acyl-CoA oxidase: 106784906, ACOX1; butyryl-CoA dehydrogenase: Arc42; acyl-CoA dehydrogenase: Mcad; short-chain 2-methylacyl-CoA dehydrogenase: 106790286.
26) Crotonoyl-CoA <=> (S)-3-Hydroxybutanoyl-CoA. (S)-3-Hydroxybutanoyl-CoA <=> Crotonoyl-CoA + H2O (R03026, EC 4.2.1.17). Catalysed by enoyl-CoA hydratase: Echs1; enoyl-CoA hydratase / long-chain 3-hydroxyacyl-CoA dehydrogenase: Mtpalpha.
27) (S)-3-Hydroxybutanoyl-CoA <=> Acetoacetyl-CoA. Reaction R01975. No gene is listed for this step.
28) Acetoacetyl-CoA <=> Acetyl-CoA. 2 Acetyl-CoA <=> CoA + Acetoacetyl-CoA (R00238, EC 2.3.1.16, 2.3.1.9). Catalysed by acetyl-CoA C-acetyltransferase: Acat2, Acat1; acetyl-CoA acyltransferase 2: yip2; acetyl-CoA acyltransferase: Mtpbeta.

## Fatty acid elongation in mitochondria (module M00085, complete in this genome)
1) Acyl-CoA + Acetyl-CoA => 3-Oxoacyl-CoA. Acyl-CoA + Acetyl-CoA <=> CoA + 3-Oxoacyl-CoA (R00391, EC 2.3.1.16). Catalysed by acetyl-CoA acyltransferase 2: yip2; acetyl-CoA acyltransferase: Mtpbeta.
2) 3-Oxoacyl-CoA => (3S)-3-Hydroxyacyl-CoA. (3S)-3-Hydroxyacyl-CoA + NAD+ <=> 3-Oxoacyl-CoA + NADH + H+ (R01778, EC 1.1.1.211). Catalysed by enoyl-CoA hydratase / long-chain 3-hydroxyacyl-CoA dehydrogenase: Mtpalpha.
3) (3S)-3-Hydroxyacyl-CoA => trans-2,3-Dehydroacyl-CoA. (3S)-3-Hydroxyacyl-CoA <=> trans-2,3-Dehydroacyl-CoA + H2O (R02685, EC 4.2.1.17). Catalysed by enoyl-CoA hydratase: Echs1; enoyl-CoA hydratase / long-chain 3-hydroxyacyl-CoA dehydrogenase: Mtpalpha.
4) trans-2,3-Dehydroacyl-CoA => Acyl-CoA. Acyl-CoA + NADP+ <=> trans-2,3-Dehydroacyl-CoA + NADPH + H+ (R07162, EC 1.3.1.38). Catalysed by mitochondrial enoyl-[acyl-carrier protein] reductase / trans-2-enoyl-CoA reductase: 106785618.
5) From the substrate of step 1: Butanoyl-CoA + Acetyl-CoA <=> 3-Oxohexanoyl-CoA. Reaction R01177 (Acat2, Acat1, yip2, Mtpbeta), as in step 24 of module M00087.
6) 3-Oxohexanoyl-CoA <=> (S)-Hydroxyhexanoyl-CoA. Reaction R04748 (Mtpalpha), as in step 23 of module M00087.
7) (S)-Hydroxyhexanoyl-CoA <=> trans-Hex-2-enoyl-CoA. Reaction R04749 (Echs1, Mtpalpha), as in step 22 of module M00087.
8) trans-Hex-2-enoyl-CoA => Hexanoyl-CoA. trans-Hex-2-enoyl-CoA + NADPH + H+ <=> Hexanoyl-CoA + NADP+ (R06985, EC 1.3.1.38). Catalysed by mitochondrial enoyl-[acyl-carrier protein] reductase / trans-2-enoyl-CoA reductase: 106785618.
9) Hexanoyl-CoA + Acetyl-CoA <=> 3-Oxooctanoyl-CoA. Reaction R04747 (yip2, Mtpbeta), as in step 20 of module M00087.
10) 3-Oxooctanoyl-CoA <=> (S)-3-Hydroxyoctanoyl-CoA. Reaction R04745 (Mtpalpha), as in step 19 of module M00087.
11) (S)-3-Hydroxyoctanoyl-CoA <=> trans-Oct-2-enoyl-CoA. Reaction R04746 (Echs1, Mtpalpha), as in step 18 of module M00087.
12) trans-Oct-2-enoyl-CoA => Octanoyl-CoA. Octanoyl-CoA + NADP+ <=> trans-Oct-2-enoyl-CoA + NADPH + H+ (R03776, EC 1.3.1.38). Catalysed by mitochondrial enoyl-[acyl-carrier protein] reductase / trans-2-enoyl-CoA reductase: 106785618.
13) Octanoyl-CoA + Acetyl-CoA <=> 3-Oxodecanoyl-CoA. Reaction R03778 (yip2, Mtpbeta), as in step 16 of module M00087.
14) 3-Oxodecanoyl-CoA <=> (S)-Hydroxydecanoyl-CoA. Reaction R04743 (Mtpalpha), as in step 15 of module M00087.
15) (S)-Hydroxydecanoyl-CoA <=> trans-Dec-2-enoyl-CoA. Reaction R04744 (Echs1, Mtpalpha), as in step 14 of module M00087.
16) trans-Dec-2-enoyl-CoA => Decanoyl-CoA. Decanoyl-CoA + NADP+ <=> trans-Dec-2-enoyl-CoA + NADPH + H+ (R04753, EC 1.3.1.38). Catalysed by mitochondrial enoyl-[acyl-carrier protein] reductase / trans-2-enoyl-CoA reductase: 106785618.
17) Decanoyl-CoA + Acetyl-CoA <=> 3-Oxododecanoyl-CoA. Reaction R04742 (yip2, Mtpbeta), as in step 12 of module M00087.
18) 3-Oxododecanoyl-CoA <=> (S)-3-Hydroxydodecanoyl-CoA. Reaction R04741 (Mtpalpha), as in step 11 of module M00087.
19) (S)-3-Hydroxydodecanoyl-CoA <=> 2-trans-Dodecenoyl-CoA. Reaction R04170 (Echs1, Mtpalpha), as in step 10 of module M00087.
20) 2-trans-Dodecenoyl-CoA => Lauroyl-CoA. Lauroyl-CoA + NADP+ <=> 2-trans-Dodecenoyl-CoA + NADPH + H+ (R03856, EC 1.3.1.38). Catalysed by mitochondrial enoyl-[acyl-carrier protein] reductase / trans-2-enoyl-CoA reductase: 106785618.
21) Lauroyl-CoA + Acetyl-CoA <=> 3-Oxotetradecanoyl-CoA. Reaction R03858 (yip2, Mtpbeta), as in step 8 of module M00087.
22) 3-Oxotetradecanoyl-CoA <=> (S)-3-Hydroxytetradecanoyl-CoA. Reaction R04739 (Mtpalpha), as in step 7 of module M00087.
23) (S)-3-Hydroxytetradecanoyl-CoA <=> trans-Tetradec-2-enoyl-CoA. Reaction R04740 (Echs1, Mtpalpha), as in step 6 of module M00087.
24) trans-Tetradec-2-enoyl-CoA => Tetradecanoyl-CoA. Tetradecanoyl-CoA + NADP+ <=> trans-Tetradec-2-enoyl-CoA + NADPH + H+ (R03989, EC 1.3.1.38). Catalysed by mitochondrial enoyl-[acyl-carrier protein] reductase / trans-2-enoyl-CoA reductase: 106785618.
25) Tetradecanoyl-CoA + Acetyl-CoA <=> 3-Oxopalmitoyl-CoA. Reaction R03991 (yip2, Mtpbeta), as in step 4 of module M00087.
26) 3-Oxopalmitoyl-CoA <=> (S)-3-Hydroxyhexadecanoyl-CoA. Reaction R04737 (Mtpalpha), as in step 3 of module M00087.
27) (S)-3-Hydroxyhexadecanoyl-CoA <=> trans-Hexadec-2-enoyl-CoA. Reaction R04738 (Echs1, Mtpalpha), as in step 2 of module M00087.
28) trans-Hexadec-2-enoyl-CoA => Palmitoyl-CoA. Palmitoyl-CoA + NADP+ <=> trans-Hexadec-2-enoyl-CoA + NADPH + H+ (R01278, EC 1.3.1.38). Catalysed by mitochondrial enoyl-[acyl-carrier protein] reductase / trans-2-enoyl-CoA reductase: 106785618.

## beta-Oxidation, peroxisome, VLCFA (module M00861, complete in this genome)
1) (6Z,9Z,12Z,15Z,18Z,21Z)-Tetracosahexaenoyl-CoA => (2E,6Z,9Z,12Z,15Z,18Z,21Z)-Tetracosaheptaenoyl-CoA. (6Z,9Z,12Z,15Z,18Z,21Z)-Tetracosahexaenoyl-CoA + Oxygen <=> (2E,6Z,9Z,12Z,15Z,18Z,21Z)-Tetracosaheptaenoyl-CoA + Hydrogen peroxide (R07934, EC 1.3.3.6). Catalysed by acyl-CoA oxidase: 106784906, ACOX1.
2) (2E,6Z,9Z,12Z,15Z,18Z,21Z)-Tetracosaheptaenoyl-CoA => (3R,6Z,9Z,12Z,15Z,18Z,21Z)-3-Hydroxytetracosahexaenoyl-CoA. (3R,6Z,9Z,12Z,15Z,18Z,21Z)-3-Hydroxytetracosahexaenoyl-CoA <=> (2E,6Z,9Z,12Z,15Z,18Z,21Z)-Tetracosaheptaenoyl-CoA + H2O (R07935, EC 4.2.1.119). Catalysed by (3R)-3-hydroxyacyl-CoA dehydrogenase / 3a,7a,12a-trihydroxy-5b-cholest-24-enoyl-CoA hydratase / enoyl-CoA hydratase 2: Mfe2 (106793023).
3) (3R,6Z,9Z,12Z,15Z,18Z,21Z)-3-Hydroxytetracosahexaenoyl-CoA => (6Z,9Z,12Z,15Z,18Z,21Z)-3-Oxotetracosahexaenoyl-CoA. (3R,6Z,9Z,12Z,15Z,18Z,21Z)-3-Hydroxytetracosahexaenoyl-CoA + NAD+ <=> (6Z,9Z,12Z,15Z,18Z,21Z)-3-Oxotetracosahexaenoyl-CoA + NADH + H+ (R07936, EC 1.1.1.-). Catalysed by (3R)-3-hydroxyacyl-CoA dehydrogenase / 3a,7a,12a-trihydroxy-5b-cholest-24-enoyl-CoA hydratase / enoyl-CoA hydratase 2: Mfe2.
4) (6Z,9Z,12Z,15Z,18Z,21Z)-3-Oxotetracosahexaenoyl-CoA => (4Z,7Z,10Z,13Z,16Z,19Z)-Docosahexaenoyl-CoA. (4Z,7Z,10Z,13Z,16Z,19Z)-Docosahexaenoyl-CoA + Acetyl-CoA <=> CoA + (6Z,9Z,12Z,15Z,18Z,21Z)-3-Oxotetracosahexaenoyl-CoA (R07937, EC 2.3.1.176). Catalysed by sterol carrier protein 2: ScpX (106788866).
5) New starting compound: (6Z,9Z,12Z,15Z,18Z)-Tetracosapentaenoyl-CoA => (2E,6Z,9Z,12Z,15Z,18Z)-Tetracosahexaenoyl-CoA. (6Z,9Z,12Z,15Z,18Z)-Tetracosapentaenoyl-CoA + Oxygen <=> (2E,6Z,9Z,12Z,15Z,18Z)-Tetracosahexaenoyl-CoA + Hydrogen peroxide (R07950, EC 1.3.3.6). Catalysed by acyl-CoA oxidase: 106784906, ACOX1.
6) (2E,6Z,9Z,12Z,15Z,18Z)-Tetracosahexaenoyl-CoA => (3R,6Z,9Z,12Z,15Z,18Z)-3-Hydroxytetracosapentaenoyl-CoA. (3R,6Z,9Z,12Z,15Z,18Z)-3-Hydroxytetracosapentaenoyl-CoA <=> (2E,6Z,9Z,12Z,15Z,18Z)-Tetracosahexaenoyl-CoA + H2O (R07951, EC 4.2.1.119). Catalysed by (3R)-3-hydroxyacyl-CoA dehydrogenase / 3a,7a,12a-trihydroxy-5b-cholest-24-enoyl-CoA hydratase / enoyl-CoA hydratase 2: Mfe2.
7) (3R,6Z,9Z,12Z,15Z,18Z)-3-Hydroxytetracosapentaenoyl-CoA => (6Z,9Z,12Z,15Z,18Z)-3-Oxotetracosapentaenoyl-CoA. (3R,6Z,9Z,12Z,15Z,18Z)-3-Hydroxytetracosapentaenoyl-CoA + NAD+ <=> (6Z,9Z,12Z,15Z,18Z)-3-Oxotetracosapentaenoyl-CoA + NADH + H+ (R07952, EC 1.1.1.-). Catalysed by (3R)-3-hydroxyacyl-CoA dehydrogenase / 3a,7a,12a-trihydroxy-5b-cholest-24-enoyl-CoA hydratase / enoyl-CoA hydratase 2: Mfe2.
8) (6Z,9Z,12Z,15Z,18Z)-3-Oxotetracosapentaenoyl-CoA => (4Z,7Z,10Z,13Z,16Z)-Docosapentaenoyl-CoA. (4Z,7Z,10Z,13Z,16Z)-Docosapentaenoyl-CoA + Acetyl-CoA <=> CoA + (6Z,9Z,12Z,15Z,18Z)-3-Oxotetracosapentaenoyl-CoA (R07953, EC 2.3.1.176). Catalysed by sterol carrier protein 2: ScpX.

## Fatty acid biosynthesis, initiation (module M00082, complete in this genome)
1) Acetyl-CoA => Malonyl-CoA. ATP + Acetyl-CoA + HCO3- <=> ADP + Orthophosphate + Malonyl-CoA (R00742, EC 6.4.1.2). Catalysed by acetyl-CoA carboxylase / biotin carboxylase 1: ACC (106791143).
2) Malonyl-CoA => Malonyl-[acyl-carrier protein]. Malonyl-CoA + Acyl-carrier protein <=> CoA + Malonyl-[acyl-carrier protein] (R01626, EC 2.3.1.39, 2.3.1.85). Catalysed by [acyl-carrier-protein] S-malonyltransferase: beg (106783769); fatty acid synthase, animal type: FASN1.
3) From the substrate of step 1: Acetyl-CoA => Acetyl-[acyl-carrier protein]. Acetyl-CoA + Acyl-carrier protein <=> CoA + Acetyl-[acyl-carrier protein] (R01624, EC 2.3.1.85). Catalysed by fatty acid synthase, animal type: FASN1.
4) Acetyl-[acyl-carrier protein] + Malonyl-[acyl-carrier protein] => Acetoacetyl-[acp]. Reaction R04355 (FASN1, 106792864, 106793129), as in step 1 of module M00083.

## Further reactions
  Hexadecanoic acid => Palmitoyl-CoA. ATP + Hexadecanoic acid + CoA <=> AMP + Palmitoyl-CoA + Diphosphate (R01280, EC 6.2.1.3). Catalysed by long-chain-fatty-acid---CoA ligase: 106788130, Acsl (106790480); long-chain-fatty-acid---CoA ligase: bgm (106789501).
  Hexadecanoyl-[acp] => Hexadecanoic acid. Hexadecanoyl-[acp] + H2O <=> Acyl-carrier protein + Hexadecanoic acid (R01706, EC 2.3.1.85). Catalysed by fatty acid synthase, animal type: FASN1.
  Hexadecanoyl-[acp] => 3-Oxostearoyl-[acp]. Hexadecanoyl-[acp] + Malonyl-[acyl-carrier protein] <=> 3-Oxostearoyl-[acp] + Acyl-carrier protein + CO2 (R07762, EC 2.3.1.179, 2.3.1.199). Catalysed by 3-oxoacyl-[acyl-carrier-protein] synthase II: 106792864, 106793129; elongation of very long chain fatty acids protein 6: Baldspot (106791755).
  Palmitoyl-CoA => Hexadecanoic acid. Palmitoyl-CoA + H2O <=> CoA + Hexadecanoic acid (R01274, EC 3.1.2.22). Catalysed by palmitoyl-protein thioesterase: Ppt1 (106790031).
  Palmitoyl-CoA => 3-Oxostearoyl-CoA. Malonyl-CoA + Palmitoyl-CoA <=> 3-Oxostearoyl-CoA + CoA + CO2 (R07758, EC 2.3.1.199). Catalysed by elongation of very long chain fatty acids protein 6: Baldspot.
  (2E)-Octadecenoyl-CoA => Stearoyl-CoA. (2E)-Octadecenoyl-CoA + NADPH + H+ <=> Stearoyl-CoA + NADP+ (R07761, EC 1.3.1.93). Catalysed by very-long-chain enoyl-CoA reductase: Sc2 (106791875).
  L-Palmitoylcarnitine => Palmitoyl-CoA. Palmitoyl-CoA + L-Carnitine <=> CoA + L-Palmitoylcarnitine (R01923, EC 2.3.1.21). Catalysed by carnitine O-palmitoyltransferase 1, liver isoform: whd (106785091); carnitine O-palmitoyltransferase 2: CPT2 (106784515).

## Other genes on the map
  106784445: elongation of very long chain fatty acids protein 4-like [K10249; EC 2.3.1.199]
  106786284: 17beta-estradiol 17-dehydrogenase / 3alpha(17beta)-hydroxysteroid dehydrogenase (NAD+) / 3-oxoacyl-[acyl-carrier protein] reductase alpha subunit [K13370; EC 1.1.1.62, 1.1.1.239]

## Modules complete in this genome
  beta-Oxidation, acyl-CoA synthesis (M00086)
  Fatty acid biosynthesis, initiation (M00082)
  Fatty acid biosynthesis, elongation (M00083)
  Fatty acid elongation in mitochondria (M00085)
  beta-Oxidation (M00087)
  beta-Oxidation, peroxisome, VLCFA (M00861)

## Related pathways
  Citrate cycle (TCA cycle)
